Glycine, serine and threonine metabolism;Lysine biosynthesis in an organism or community that the file does not name
Subsystem of iRC1080-Chapman3 (JamesOrr270/computational_approaches_to_biology), a genome-scale metabolic model of an organism or community that the file does not name. It holds 3 reactions and 4 genes.

reaction | equation | compartment | EC | gene rule | PMID
ASPK: aspartate kinase | L-Aspartate + ATP → 4-Phospho-L-aspartate + ADP | chloroplast | 2.7.2.4 | CRv4_Au5.s10.g807.t1 or CRv4_Au5.s31.g11378.t1 | -
ASADH: aspartate-semialdehyde dehydrogenase | 4-Phospho-L-aspartate + H+ + Nicotinamide adenine dinucleotide phosphate - reduced → L-Aspartate 4-semialdehyde + Nicotinamide adenine dinucleotide phosphate + Phosphate | chloroplast | 1.2.1.11 | CRv4_Au5.s2.g9297.t1 | -
HSDH: homoserine dehydrogenase | L-Aspartate 4-semialdehyde + H+ + Nicotinamide adenine dinucleotide phosphate - reduced → L-Homoserine + Nicotinamide adenine dinucleotide phosphate | chloroplast | 1.1.1.3 | CRv4_Au5.s2.g8991.t1 or CRv4_Au5.s31.g11378.t1 | -